MUC-GLYCAN DEG in an organism or community that the file does not name
Subsystem of GCA_900475675.1 (dienerlab/2026_strain_course), a genome-scale metabolic model of an organism or community that the file does not name. It holds 47 reactions and 6 genes.

1. Galactosylglycerol galactohydrolase (rxn00819_c0), EC 3.2.1.22
   H2O + Galactosylglycerol -> Glycerol + Galactose  (cytosol)
   Genes: LS483403_1_180

2. 3-O-alpha-D-Galactosyl-1D-myo-inositol galactohydrolase (rxn00890_c0), EC 3.2.1.22
   H2O + Galactinol -> Galactose + L-Inositol  (cytosol)
   Genes: LS483403_1_180

3. Epimelibiose galactohydrolase (rxn00977_c0), EC 3.2.1.22
   H2O + Epimelibiose -> Galactose + D-Mannose  (cytosol)
   Genes: LS483403_1_180

4. glycosyl hydrolase family 35 protein (rxn01228_c0), EC 3.2.1.23
   H2O + Lactose-6-phosphate -> Phosphate + LACT  (cytosol)
   Genes: LS483403_1_154 or LS483403_1_173 or LS483403_1_176 or LS483403_1_733 or LS483403_1_914

5. Lactose galactohydrolase (rxn00816_c0), EC 3.2.1.23
   H2O + LACT -> D-Glucose + Galactose  (cytosol)
   Genes: LS483403_1_154 or LS483403_1_173 or LS483403_1_176 or LS483403_1_733 or LS483403_1_914

6. Lactose galactohydrolase (rxn15230_c0), EC 3.2.1.23
   H2O + LACT -> Galactose + ALPHA-D-GLUCOSE  (cytosol)
   Genes: LS483403_1_154 or LS483403_1_173 or LS483403_1_176 or LS483403_1_733 or LS483403_1_914

7. Lactose galactohydrolase (rxn32517_c0), EC 3.2.1.23
   H2O + LACT -> beta D-Galactose + ALPHA-D-GLUCOSE  (cytosol)
   Genes: LS483403_1_154 or LS483403_1_173 or LS483403_1_176 or LS483403_1_733 or LS483403_1_914

8. Lactase (rxn38052_c0), EC 3.2.1.23
   H2O + LACT -> beta-D-Glucose + beta D-Galactose  (cytosol)
   Genes: LS483403_1_154 or LS483403_1_173 or LS483403_1_176 or LS483403_1_733 or LS483403_1_914

9. Melibiitol galactohydrolase (rxn02093_c0), EC 3.2.1.22
   H2O + Melibiitol -> Galactose + Sorbitol  (cytosol)
   Genes: LS483403_1_180

10. D-Galactosyl-D-galactosyl-D-glucosyl-N-acylsphingosine (rxn02492_c0), EC 3.2.1.22
   H2O + D-Galactosyl-D-galactosyl-D-glucosyl-N-acylsphingosine -> Galactose + LacCer  (cytosol)
   Genes: LS483403_1_180

11. beta-D-Galactosyl-1,4-beta-D-glucosylceramide galactohydrolase (rxn02409_c0), EC 3.2.1.23
   H2O + LacCer -> beta D-Galactose + Glucocerebroside  (cytosol)
   Genes: LS483403_1_154 or LS483403_1_173 or LS483403_1_176 or LS483403_1_733 or LS483403_1_914

12. beta-D-Galactosyl-1,4-beta-D-glucosylceramide galactohydrolase (rxn11567_c0), EC 3.2.1.23
   H2O + LacCer -> Galactose + Glucocerebroside  (cytosol)
   Genes: LS483403_1_154 or LS483403_1_173 or LS483403_1_176 or LS483403_1_733 or LS483403_1_914

13. R06099 (rxn15402_c0), EC 3.2.1.23
   H2O + LacCer -> Glucocerebroside + alpha-D-Galactose  (cytosol)
   Genes: LS483403_1_154 or LS483403_1_173 or LS483403_1_176 or LS483403_1_733 or LS483403_1_914

14. a-galactosidase (stachyose) (rxn02596_c0), EC 3.2.1.22
   H2O + Stachyose -> Galactose + Melitose  (cytosol)
   Genes: LS483403_1_180

15. Raffinose galactohydrolase (rxn00818_c0), EC 3.2.1.22
   H2O + Melitose -> Sucrose + Galactose  (cytosol)
   Genes: LS483403_1_180

16. Raffinose galactohydrolase (rxn15140_c0), EC 3.2.1.22
   H2O + Melitose -> Sucrose + beta D-Galactose  (cytosol)
   Genes: LS483403_1_180

17. Raffinose galactohydrolase (rxn15141_c0), EC 3.2.1.22
   H2O + Melitose -> Sucrose + alpha-D-Galactose  (cytosol)
   Genes: LS483403_1_180

18. alpha-galactosidase, putative / melibiase, putative / alpha-D-galactoside galactohydrolase, putative (rxn02822_c0), EC 3.2.1.22
   H2O + Digalactosylceramide <-> Galactose + Cerebroside  (cytosol)
   Genes: LS483403_1_180

19. alpha-galactosidase, putative / melibiase, putative / alpha-D-galactoside galactohydrolase, putative (rxn06701_c0), EC 3.2.1.22
   H2O + DGDG <-> Galactose + MGDG  (cytosol)
   Genes: LS483403_1_180

20. glycosyl hydrolase family 35 protein (rxn06751_c0), EC 3.2.1.23
   H2O + GM1 <-> Galactose + GM2  (cytosol)
   Genes: LS483403_1_154 or LS483403_1_173 or LS483403_1_176 or LS483403_1_733 or LS483403_1_914

21. 3-Ketolactose galactohydrolase (rxn03273_c0), EC 3.2.1.23
   H2O + 3-Ketolactose -> beta-D-Glucose + 3-Keto-beta-D-galactose  (cytosol)
   Genes: LS483403_1_154 or LS483403_1_173 or LS483403_1_176 or LS483403_1_733 or LS483403_1_914

22. Gal-beta1->3GalNAc-beta1->4Gal-beta1->4Glc-beta1->1'Cer galactohydrolase (rxn03462_c0), EC 3.2.1.23
   H2O + GA1 -> Galactose + GA2  (cytosol)
   Genes: LS483403_1_154 or LS483403_1_173 or LS483403_1_176 or LS483403_1_733 or LS483403_1_914

23. rxn03838 (rxn03838_c0), EC 3.2.1.22
   H2O + Manninotriose -> Galactose + Melibiose  (cytosol)
   Genes: LS483403_1_180

24. melibiose galactohydrolase (rxn00817_c0), EC 3.2.1.22
   H2O + Melibiose -> D-Glucose + Galactose  (cytosol)
   Genes: LS483403_1_180

25. alpha-D-galactosidase (rxn15138_c0), EC 3.2.1.22
   H2O + Melibiose -> beta-D-Glucose + alpha-D-Galactose  (cytosol)
   Genes: LS483403_1_180

26. melibiose galactohydrolase (rxn15139_c0), EC 3.2.1.22
   H2O + Melibiose -> ALPHA-D-GLUCOSE + alpha-D-Galactose  (cytosol)
   Genes: LS483403_1_180

27. Digalactosylceramide galactohydrolase (rxn11587_c0), EC 3.2.1.22
   H2O + Digalactosylceramide -> Galactose + Cerebroside  (cytosol)
   Genes: LS483403_1_180

28. Digalactosyl-diacylglycerol galactohydrolase (rxn11609_c0), EC 3.2.1.22
   H2O + DGDG -> Galactose + MGDG  (cytosol)
   Genes: LS483403_1_180

29. D-Galactosyl-N-acetyl-D-galactosaminyl-(N-acetylneuraminyl)-D- galactosyl-D-glucosylceramide galactohydrolase (rxn11612_c0), EC 3.2.1.23
   H2O + GM1 -> Galactose + GM2  (cytosol)
   Genes: LS483403_1_154 or LS483403_1_173 or LS483403_1_176 or LS483403_1_733 or LS483403_1_914

30. Galactosylglycerol galactohydrolase (rxn15142_c0), EC 3.2.1.22
   H2O + Galactosylglycerol -> Glycerol + beta D-Galactose  (cytosol)
   Genes: LS483403_1_180

31. Galactosylglycerol galactohydrolase (rxn15143_c0), EC 3.2.1.22
   H2O + Galactosylglycerol -> Glycerol + alpha-D-Galactose  (cytosol)
   Genes: LS483403_1_180

32. 1-alpha-D-Galactosyl-myo-inositol galactohydrolase (rxn15152_c0), EC 3.2.1.22
   H2O + Galactinol -> L-Inositol + beta D-Galactose  (cytosol)
   Genes: LS483403_1_180

33. 1-alpha-D-Galactosyl-myo-inositol galactohydrolase (rxn15153_c0), EC 3.2.1.22
   H2O + Galactinol -> L-Inositol + alpha-D-Galactose  (cytosol)
   Genes: LS483403_1_180

34. Epimelibiose galactohydrolase (rxn15179_c0), EC 3.2.1.22
   H2O + Epimelibiose -> alpha-D-Galactose + ALPHA-D-MANNOSE  (cytosol)
   Genes: LS483403_1_180

35. Melibiitol galactohydrolase (rxn15379_c0), EC 3.2.1.22
   H2O + Melibiitol -> Sorbitol + beta D-Galactose  (cytosol)
   Genes: LS483403_1_180

36. Melibiitol galactohydrolase (rxn15380_c0), EC 3.2.1.22
   H2O + Melibiitol -> Sorbitol + alpha-D-Galactose  (cytosol)
   Genes: LS483403_1_180

37. R03634 (rxn15417_c0), EC 3.2.1.22
   H2O + Stachyose -> Melitose + beta D-Galactose  (cytosol)
   Genes: LS483403_1_180

38. R03634 (rxn15418_c0), EC 3.2.1.22
   H2O + Stachyose -> Melitose + alpha-D-Galactose  (cytosol)
   Genes: LS483403_1_180

39. Digalactosylceramide galactohydrolase (rxn15444_c0), EC 3.2.1.22
   H2O + Digalactosylceramide -> beta D-Galactose + Cerebroside  (cytosol)
   Genes: LS483403_1_180

40. Digalactosylceramide galactohydrolase (rxn15445_c0), EC 3.2.1.22
   H2O + Digalactosylceramide -> Cerebroside + alpha-D-Galactose  (cytosol)
   Genes: LS483403_1_180

41. Digalactosyl-diacylglycerol galactohydrolase (rxn15468_c0), EC 3.2.1.22
   H2O + 2,3-Di-O-acyl-1-O-(6-O-alpha-D-galactosyl-beta-D-galactosyl)-D- glycerol -> beta D-Galactose + MGDG  (cytosol)
   Genes: LS483403_1_180

42. Digalactosyl-diacylglycerol galactohydrolase (rxn15469_c0), EC 3.2.1.22
   H2O + 2,3-Di-O-acyl-1-O-(6-O-alpha-D-galactosyl-beta-D-galactosyl)-D- glycerol -> MGDG + alpha-D-Galactose  (cytosol)
   Genes: LS483403_1_180

43. D-Galactosyl-N-acetyl-D-galactosaminyl-(N-acetylneuraminyl)-D- galactosyl-D-glucosylceramide galactohydrolase (rxn15483_c0), EC 3.2.1.23
   H2O + GM1 -> beta D-Galactose + GM2  (cytosol)
   Genes: LS483403_1_154 or LS483403_1_173 or LS483403_1_176 or LS483403_1_733 or LS483403_1_914

44. D-Galactosyl-N-acetyl-D-galactosaminyl-(N-acetylneuraminyl)-D- galactosyl-D-glucosylceramide galactohydrolase (rxn15484_c0), EC 3.2.1.23
   H2O + GM1 -> GM2 + alpha-D-Galactose  (cytosol)
   Genes: LS483403_1_154 or LS483403_1_173 or LS483403_1_176 or LS483403_1_733 or LS483403_1_914

45. Gal-beta1->3GalNAc-beta1->4Gal-beta1->4Glc-beta1->1'Cer galactohydrolase (rxn15513_c0), EC 3.2.1.23
   H2O + GA1 -> beta D-Galactose + GA2  (cytosol)
   Genes: LS483403_1_154 or LS483403_1_173 or LS483403_1_176 or LS483403_1_733 or LS483403_1_914

46. Gal-beta1->3GalNAc-beta1->4Gal-beta1->4Glc-beta1->1'Cer galactohydrolase (rxn15514_c0), EC 3.2.1.23
   H2O + GA1 -> GA2 + alpha-D-Galactose  (cytosol)
   Genes: LS483403_1_154 or LS483403_1_173 or LS483403_1_176 or LS483403_1_733 or LS483403_1_914

47. R05549 (rxn15541_c0), EC 3.2.1.22
   H2O + Manninotriose -> Melibiose + alpha-D-Galactose  (cytosol)
   Genes: LS483403_1_180